Path2Models BMID000000142249: Folate biosynthesis
Organism: Bacillus subtilis subsp. subtilis 6051-HGW
27 reactions and 19 genes.
The model assigns no subsystems; reactions are grouped by the KEGG pathway of their KEGG reaction, so a group may be only a fragment of its pathway. Arrows are two-way because the pipeline did not curate directions.

1. dihydrofolate:NAD+ oxidoreductase (MNXR14999_i), EC 1.5.1.3
   H(+) + NADH(2-) + folate <=> dihydrofolate(2-) + NAD(+)  (intracellular)
   Genes: BSU6051_21810

2. 5,6,7,8-tetrahydrofolate:NAD+ oxidoreductase (MNXR14705_i), EC 1.5.1.3
   H(+) + NADH(2-) + dihydrofolate(2-) <=> (6S)-5,6,7,8-tetrahydrofolate + NAD(+)  (intracellular)
   Genes: BSU6051_21810

3. 5,6,7,8-tetrahydrofolate:NAD+ oxidoreductase (MNXR14706_i), EC 1.5.1.3
   2 H(+) + 2 NADH(2-) + folate <=> (6S)-5,6,7,8-tetrahydrofolate + 2 NAD(+)  (intracellular)
   Genes: BSU6051_21810

4. 5,6,7,8-tetrahydrofolate:NADP+ oxidoreductase (MNXR1561_i), EC 1.5.1.3
   H(+) + dihydrofolate(2-) + NADPH <=> NADP(+) + (6S)-5,6,7,8-tetrahydrofolate  (intracellular)
   Genes: BSU6051_21810

5. dihydrofolate:NADP+ oxidoreductase (MNXR2269_i), EC 1.5.1.3
   H(+) + NADPH + folate <=> dihydrofolate(2-) + NADP(+)  (intracellular)
   Genes: BSU6051_21810

6. 7,8-dihydropteroate:L-glutamate ligase (ADP-forming) (MNXR32670_i), EC 6.3.2.12, 6.3.2.17
   H(+) + dihydrofolate(2-) + ADP + phosphate <=> ATP + L-glutamate + 7,8-dihydropteroate  (intracellular)
   Genes: BSU6051_28080

7. 2-amino-4-hydroxy-6-hydroxymethyl-7,8-dihydropteridine-diphosphate:4-aminobenzoate 2-amino-4-hydroxydihydropteridine-6-methenyltransferase (MNXR55231_i), EC 2.5.1.15
   2-Amino-4-hydroxy-6-hydroxymethyl-7,8-dihydropteridine diphosphate + 4-aminobenzoate <=> diphosphate(3-) + 7,8-dihydropteroate  (intracellular)
   Genes: BSU6051_00770

8. 2-amino-4-hydroxy-6-hydroxymethyl-7,8-dihydropteridine:4-aminobenzoate 2-amino-4-hydroxydihydropteridine-6-methenyltransferase (MNXR1587_i), EC 2.5.1.15
   H2O + 7,8-dihydropteroate <=> 4-aminobenzoate + 2-amino-6-(hydroxymethyl)-7,8-dihydropteridin-4-ol  (intracellular)
   Genes: BSU6051_00770

9. ATP:2-amino-4-hydroxy-6-hydroxymethyl-7,8-dihydropteridine 6'-pyrophosphotransferase (MNXR55638_i), EC 2.7.6.3
   H(+) + 2-Amino-4-hydroxy-6-hydroxymethyl-7,8-dihydropteridine diphosphate + AMP <=> ATP + 2-amino-6-(hydroxymethyl)-7,8-dihydropteridin-4-ol  (intracellular)
   Genes: BSU6051_00790

10. 2-amino-4-hydroxy-6-(D-erythro-1,2,3-trihydroxypropyl)-7,8-dihydropteridine glycolaldehyde-lyase (MNXR1567_i), EC 4.1.2.25
   7,8-dihydroneopterin <=> glycolaldehyde + 2-amino-6-(hydroxymethyl)-7,8-dihydropteridin-4-ol  (intracellular)
   Genes: BSU6051_00780

11. 4-amino-4-deoxychorismate pyruvate-lyase (MNXR467_i), EC 4.1.3.38
   H(+) + pyruvate + 4-aminobenzoate <=> 4-amino-4-deoxychorismate(1-)  (intracellular)
   Genes: BSU6051_00760

12. chorismate:L-glutamine aminotransferase (MNXR30623_i), EC 2.6.1.85
   chorismate(2-) + L-glutamine zwitterion <=> 4-amino-4-deoxychorismate(1-) + L-glutamate  (intracellular)
   Genes: BSU6051_00740

13. Tetrahydrofolyl-[Glu](n):L-glutamate gamma-ligase (ADP-forming) (MNXR36005_i), EC 6.3.2.17
   Tetrahydrofolyl-[Glu](n) + ATP + L-glutamate <=> Tetrahydrofolyl-[Glu](n) + ADP + phosphate  (intracellular)
   Genes: BSU6051_28080

14. Tetrahydrofolate:L-glutamate gamma-ligase (ADP-forming) (MNXR55940_i), EC 6.3.2.17
   ATP + (6S)-5,6,7,8-tetrahydrofolate + L-glutamate <=> a tetrahydrofolate-glutamate + ADP + phosphate  (intracellular)
   Genes: BSU6051_28080

15. GTP 8,9-lyase (cyclic pyranopterin monophosphate-forming) (MNXR61132_i), EC 4.1.99.18
   H2O + GTP <=> diphosphate(3-) + cyclic pyranopterin monophosphate hydrate  (intracellular)
   Genes: BSU6051_05960 or BSU6051_36700

16. R09395 (MNXR61133_i)
   cyclic pyranopterin monophosphate hydrate + 2 a sulfur acceptor <=> Molybdopterin  (intracellular)
   Genes: BSU6051_14300 or BSU6051_14310

17. 5,6,7,8-tetrahydrofolate:NADP+ oxidoreductase (MNXR14707_i), EC 1.5.1.3
   2 H(+) + 2 NADPH + folate <=> 2 NADP(+) + (6S)-5,6,7,8-tetrahydrofolate  (intracellular)
   Genes: BSU6051_21810

18. 7-aminomethyl-7-carbaguanine:NADP+ oxidoreductase (MNXR8748_i), EC 1.7.1.13
   3 H(+) + 7-cyano-7-deazaguanine + 2 NADPH <=> 7-ammoniomethyl-7-deazaguanine + 2 NADP(+)  (intracellular)
   Genes: BSU6051_13750

19. GTP 8,9-hydrolase (MNXR59148_i), EC 3.5.4.16
   H(+) + H2O + GTP <=> Formamidopyrimidine nucleoside triphosphate  (intracellular)
   Genes: BSU6051_22780

20. formamidopyrimidine nucleoside triphosphate amidohydrolase (MNXR59764_i), EC 3.5.4.16
   H2O + Formamidopyrimidine nucleoside triphosphate <=> 2 H(+) + formate + triaminopyrimidine triphosphate  (intracellular)
   Genes: BSU6051_22780

21. 2,5-Diaminopyrimidine nucleoside triphosphate mutase (MNXR59765_i), EC 3.5.4.16
   H(+) + triaminopyrimidine triphosphate <=> 2,5-Diamino-6-(5'-triphosphoryl-3',4'-trihydroxy-2'-oxopentyl)- amino-4-oxopyrimidine  (intracellular)
   Genes: BSU6051_22780

22. 2-Amino-4-hydroxy-6-(erythro-1,2,3-trihydroxypropyl) dihydropteridine triphosphate hydrolase (MNXR59688_i), EC 3.5.4.16
   H(+) + H2O + 7,8-dihydroneopterin 3'-triphosphate(4-) <=> 2,5-Diamino-6-(5'-triphosphoryl-3',4'-trihydroxy-2'-oxopentyl)- amino-4-oxopyrimidine  (intracellular)
   Genes: BSU6051_22780

23. 7-carboxy-7-carbaguanine:ammonia ligase (ADP-forming) (MNXR19155_i), EC 6.3.4.20
   H(+) + H2O + 7-cyano-7-deazaguanine + ADP + phosphate <=> NH4(+) + ATP + 7-carboxy-7-deazaguanine  (intracellular)
   Genes: BSU6051_13720

24. 6-carboxy-5,6,7,8-tetrahydropterin ammonia-lyase (MNXR61298_i), EC 4.3.99.3
   H(+) + 6-carboxy-5,6,7,8-tetrahydropterin <=> NH4(+) + 7-carboxy-7-deazaguanine  (intracellular)
   Genes: BSU6051_13740

25. 2-Amino-4-hydroxy-6-(erythro-1,2,3-trihydroxypropyl) dihydropteridine triphosphate phosphohydrolase (alkaline optimum) (MNXR603_i), EC 3.1.3.1
   3 H2O + 7,8-dihydroneopterin 3'-triphosphate(4-) <=> 2 H(+) + 3 phosphate + 7,8-dihydroneopterin  (intracellular)
   Genes: BSU6051_02620 or BSU6051_05740 or BSU6051_09410

26. 2-amino-4-hydroxy-6-(erythro-1,2,3-trihydroxypropyl) dihydropteridine triphosphate lyase (MNXR4511_i), EC 4.2.3.12
   H(+) + triphosphate(4-) + 6-pyruvoyl-5,6,7,8-tetrahydropterin <=> H(+) + 7,8-dihydroneopterin 3'-triphosphate(4-)  (intracellular)
   Genes: BSU6051_13730

27. 7,8-dihydroneopterin 3'-triphosphate acetaldehyde-lyase (6-carboxy-5,6,7,8-tetrahydropterin and triphosphate-forming) (MNXR19140_i), EC 4.1.2.50
   H(+) + H2O + 7,8-dihydroneopterin 3'-triphosphate(4-) <=> 2 H(+) + 6-carboxy-5,6,7,8-tetrahydropterin + triphosphate(4-) + acetaldehyde  (intracellular)
   Genes: BSU6051_13730

Genes: BSU6051_21810, BSU6051_00740, BSU6051_00760, BSU6051_28080, BSU6051_00770, BSU6051_00790, BSU6051_00780, BSU6051_22780, BSU6051_02620, BSU6051_05740, BSU6051_09410, BSU6051_13730, BSU6051_05960, BSU6051_36700, BSU6051_14300, BSU6051_14310, BSU6051_13740, BSU6051_13720, BSU6051_13750